Terpenoid backbone biosynthesis in Streptococcus pneumoniae GA11426
Subsystem of AGORA2 Streptococcus pneumoniae GA11426, a genome-scale metabolic model of Streptococcus pneumoniae GA11426, version 2.01. It holds 9 reactions and 1 gene.

1. 1-deoxy-D-xylulose 5-phosphate synthase (DXPS), EC 4.1.3.37
   Glyceraldehyde 3-phosphate + H+ + Pyruvate => CO2 + 1-deoxy-D-xylulose 5-phosphate  (cytosol)

2. 1-deoxy-D-xylulose reductoisomerase (DXPRIi), EC 1.1.1.267
   1-deoxy-D-xylulose 5-phosphate + H+ + NADPH => 2-C-methyl-D-erythritol 4-phosphate + NADP+  (cytosol)

3. 2-C-methyl-D-erythritol 4-phosphate cytidylyltransferase (MEPCT), EC 2.7.7.60
   2-C-methyl-D-erythritol 4-phosphate + CTP + H+ => 4-(cytidine 5-diphospho)-2-C-methyl-D-erythritol + Diphosphate  (cytosol)
   Genes: SPAR23_RS10990

4. 4-(cytidine 5-diphospho)-2-C-methyl-D-erythritol kinase (CDPMEK), EC 2.7.1.148
   4-(cytidine 5-diphospho)-2-C-methyl-D-erythritol + ATP => 2-phospho-4-(cytidine 5-diphospho)-2-C-methyl-D-erythritol + ADP + H+  (cytosol)

5. 2-C-methyl-D-erythritol 2,4-cyclodiphosphate synthase (MECDPS), EC 4.6.1.12
   2-phospho-4-(cytidine 5-diphospho)-2-C-methyl-D-erythritol => 2-C-methyl-D-erythritol 2,4-cyclodiphosphate + CMP  (cytosol)

6. 2C-methyl-D-erythritol 2,4 cyclodiphosphate dehydratase (MECDPDH2), EC 1.17.7.1
   2-C-methyl-D-erythritol 2,4-cyclodiphosphate + NADH => 1-hydroxy-2-methyl-2-(E)-butenyl 4-diphosphate + H2O + NAD+  (cytosol)

7. 1-hydroxy-2-methyl-2-(E)-butenyl 4-diphosphate reductase (dmpp) (DMPPS), EC 1.17.1.2
   1-hydroxy-2-methyl-2-(E)-butenyl 4-diphosphate + H+ + NADH => Dimethylallyl diphosphate + H2O + NAD+  (cytosol)

8. prenyl transferase (PREN), EC 2.5.1.30
   Farnesyl diphosphate + 4 Isopentenyl diphosphate => all-trans-Heptaprenyl diphosphate + 4 Diphosphate  (cytosol)

9. all-trans-Heptaprenyltransferase (HETT), EC 2.5.1.90
   all-trans-Heptaprenyl diphosphate + Isopentenyl diphosphate => all-trans-Octaprenyl diphosphate + Diphosphate  (cytosol)